Ascorbate and aldarate metabolism in Bifidobacterium bifidum (strain PRL2010)
Subsystem of Path2Models BMID000000141047, a genome-scale metabolic model of Bifidobacterium bifidum (strain PRL2010). It holds 8 reactions and 11 genes.
The model assigns no subsystems; reactions are grouped by the KEGG pathway of their KEGG reaction, so a group may be only a fragment of its pathway. Arrows are two-way because the pipeline did not curate directions.

1. ATP:3-dehydro-L-gulonate 6-phosphotransferase, EC 2.7.1.53
   H(+) + 3-dehydro-L-gulonate 6-phosphate + ADP ⇌ ATP + 3-dehydro-L-gulonate  (intracellular)
   Genes: BBPR_0367

2. L-ribulose-5-phosphate 4-epimerase, EC 5.1.3.4
   D-xylulose 5-phosphate(2-) ⇌ L-ribulose 5-phosphate(2-)  (intracellular)
   Genes: BBPR_0369 or MetaCyc_GHBC_361_MONOMER

3. L-ribulose-5-phosphate 3-epimerase, EC 5.-.-.-, 5.1.3.1, 5.1.3.22
   L-xylulose 5-phosphate(2-) ⇌ L-ribulose 5-phosphate(2-)  (intracellular)
   Genes: BBPR_0368 or MetaCyc_GHBC_360_MONOMER

4. 2,5-dioxopentanoate:NADP+ 5-oxidoreductase, EC 1.2.1.-, 1.2.1.26, 1.2.1.3
   H2O + NADP(+) + 2,5-dioxopentanoate ⇌ 2 H(+) + 2-oxoglutarate + NADPH  (intracellular)
   Genes: BBPR_1364 or MetaCyc_GHBC_1319_MONOMER

5. R07671, EC 2.7.1.69
   ascorbate + Protein N(pi)-phospho-L-histidine ⇌ Protein histidine + L-ascorbate-6-phosphate  (intracellular)
   Genes: BBPR_0030 or BBPR_0031 or BBPR_0032

6. R07674, EC 3.1.3.-
   H2O + L-galactose 1-phosphate(2-) ⇌ L-galactopyranose + phosphate  (intracellular)

7. D-Glucuronolactone:NAD+ oxidoreductase, EC 1.2.1.3
   3 H(+) + NADH(2-) + D-glucarate ⇌ D-glucurono-6,3-lactone + 2 H2O + NAD(+)  (intracellular)
   Genes: BBPR_1364

8. UDP-glucose:NAD+ 6-oxidoreductase, EC 1.1.1.22
   H2O + UDP-D-glucose(2-) + 2 NAD(+) ⇌ 3 H(+) + 2 NADH(2-) + UDP-alpha-D-glucuronate(3-)  (intracellular)
   Genes: MetaCyc_GHBC_911_MONOMER